Organism: Escherichia coli (strain 55989 / EAEC)
Category: Metabolite Pathway / Metabolic
Propagated by homology from SMP0653520

## Description
The metabolism of 1-Acyl-sn-glycero-3-phosphoethanolamine compounds represents a tightly coordinated sequence of biosynthetic and degradative processes that connect lipid metabolism with central carbon pathways such as glycolysis. The pathway typically begins with the formation of glycerol 3-phosphate, generated through the NADPH-dependent reduction of dihydroxyacetone phosphate (DHAP) by glycerol-3-phosphate dehydrogenase, linking the lipid pathway to glycolytic intermediates. This glycerol 3-phosphate then serves as a foundational scaffold for phospholipid biosynthesis. In the first acylation step, glycerol-3-phosphate acyltransferase transfers an acyl group from a corresponding acyl-CoA (such as lauroyl-, myristoyl-, or palmitoyl-CoA) to the sn-1 position, producing a lysophosphatidic acid (LysoPA) species. A second acyl chain, typically unsaturated, is added at the sn-2 position by 1-acylglycerol-3-phosphate O-acyltransferase, forming a fully acylated phosphatidic acid (PA). This PA is then activated by CDP-diglyceride synthetase using cytidine triphosphate (CTP) to yield CDP-diacylglycerol (CDP-DG), a key intermediate in the biosynthesis of phospholipids. Through the action of phosphatidylserine synthase, L-serine is incorporated to form phosphatidylserine (PS), which is subsequently decarboxylated by phosphatidylserine decarboxylase to produce phosphatidylethanolamine (PE). This PE can then undergo N-acylation of its ethanolamine headgroup, catalyzed by phospholipase A1, which transfers an additional acyl group (often saturated) from an acyl-CoA to form 1-Acyl-sn-glycero-3-phosphoethanolamine (N-acyl-PE). At this point, the N-acyl-PE molecule may function as a membrane-associated signaling or structural lipid. However, it can also be routed back into central metabolism. Glycerophosphoryl diester phosphodiesterase hydrolyzes the compound to yield 1-acyl-sn-glycerol 3-phosphate, ethanolamine, and a proton. The liberated ethanolamine is further catabolized by ethanolamine ammonia-lyase, which converts it into acetaldehyde and ammonia. Acetaldehyde is then oxidized by acetaldehyde dehydrogenase in the presence of NAD⁺ and Coenzyme A to form acetyl-CoA, a core metabolic intermediate that feeds directly into the TCA cycle or glycolysis via the acetyl-CoA.

## References
PMID 19165319

Pathway: 2-Acyl-sn-glycero-3-phosphoethanolamine (N-C18:0) metabolism (SMP0677149)